Cardiolipin Biosynthesis CL(18:2(9Z,12Z)/22:5(7Z,10Z,13Z,16Z,19Z)/20:5(5Z,8Z,11Z,14Z,17Z)/22:6(4Z,7Z,10Z,13Z,16Z,19Z)) (SMP0659343)

Organism: Rattus norvegicus
Category: Metabolite Pathway / Metabolic
Propagated by homology from SMP0218805

Description:
Cardiolipin (CL) is an important component of the inner mitochondrial membrane where it constitutes about 20% of the total lipid composition. It is essential for the optimal function of numerous enzymes that are involved in mitochondrial energy metabolism (Wikipedia). Cardiolipin biosynthesis occurs mainly in the mitochondria, but there also exists an alternative synthesis route for CDP-diacylglycerol that takes place in the endoplasmic reticulum. This second route may supplement this pathway. All membrane-localized enzymes are coloured dark green in the image. First, dihydroxyacetone phosphate (or glycerone phosphate) from glycolysis is used by the cytosolic enzyme glycerol-3-phosphate dehydrogenase [NAD(+)] to synthesize sn-glycerol 3-phosphate. Second, the mitochondrial outer membrane enzyme glycerol-3-phosphate acyltransferase esterifies an acyl-group to the sn-1 position of sn-glycerol 3-phosphate to form 1-acyl-sn-glycerol 3-phosphate (lysophosphatidic acid or LPA). Third, the enzyme 1-acyl-sn-glycerol-3-phosphate acyltransferase converts LPA into phosphatidic acid (PA or 1,2-diacyl-sn-glycerol 3-phosphate) by esterifying an acyl-group to the sn-2 position of the glycerol backbone. PA is then transferred to the inner mitochondrial membrane to continue cardiolipin synthesis. Fourth, magnesium-dependent phosphatidate cytidylyltransferase catalyzes the conversion of PA into CDP-diacylglycerol. Fifth, CDP-diacylglycerol--glycerol-3-phosphate 3-phosphatidyltransferase synthesizes phosphatidylglycerophosphate (PGP). Sixth, phosphatidylglycerophosphatase and protein-tyrosine phosphatase dephosphorylates PGP to form phosphatidylglycerol (PG). Last, cardiolipin synthase catalyzes the synthesis of cardiolipin by transferring a phosphatidyl group from a second CDP-diacylglycerol to PG. It requires a divalent metal cation cofactor.

References:
PMID 15057822